2-Oxocarboxylic acid metabolism - Mycoplasmoides gallisepticum NC96_1596-4-2P
KEGG pathway mgnc01210
Organism: Mycoplasmoides gallisepticum NC96_1596-4-2P (Prokaryotes > Bacteria > Mycoplasmatota > Mycoplasmoides)
Genes are placed on KEGG's reference pathway by orthology. The organism may not use every step.
Only part of this genome's gene assignments is listed here.
Class: Pathway map

Reactions
* 2-Oxoglutarate => Succinyl-CoA. 2-Oxoglutarate + CoA + NAD+ <=> Succinyl-CoA + CO2 + NADH + H+ (R08549, EC 1.2.1.105). Catalysed by dihydrolipoyl dehydrogenase: lpd (HFMG96NCA_3775).
* 2-Oxoadipate => Glutaryl-CoA. 2-Oxoadipate + CoA + NAD+ <=> Glutaryl-CoA + CO2 + NADH + H+ (R01933, EC 1.2.1.-). Catalysed by dihydrolipoyl dehydrogenase: lpd.
* Pyruvate => Acetyl-CoA. Pyruvate + CoA + NAD+ <=> Acetyl-CoA + CO2 + NADH + H+ (R00209, EC 1.2.1.104). Catalysed by pyruvate dehydrogenase E1 component subunit alpha: acoA (HFMG96NCA_3791); pyruvate dehydrogenase E1 component subunit beta: acoB (HFMG96NCA_3785); dihydrolipoyl dehydrogenase: lpd; pyruvate dehydrogenase E2 component (dihydrolipoyllysine-residue acetyltransferase): aceF (HFMG96NCA_3779).
* 3-Methyl-2-oxobutanoic acid => 2-Methylpropanoyl-CoA. 3-Methyl-2-oxobutanoic acid + CoA + NAD+ <=> 2-Methylpropanoyl-CoA + CO2 + NADH + H+ (R01210, EC 1.2.1.25). Catalysed by dihydrolipoyl dehydrogenase: lpd.
* (S)-3-Methyl-2-oxopentanoic acid => (S)-2-Methylbutanoyl-CoA. (S)-3-Methyl-2-oxopentanoic acid + CoA + NAD+ <=> (S)-2-Methylbutanoyl-CoA + CO2 + NADH + H+ (R03171, EC 1.2.1.25). Catalysed by dihydrolipoyl dehydrogenase: lpd.
* 4-Methyl-2-oxopentanoate => 3-Methylbutanoyl-CoA. 4-Methyl-2-oxopentanoate + CoA + NAD+ <=> 3-Methylbutanoyl-CoA + CO2 + NADH + H+ (R01651, EC 1.2.1.25). Catalysed by dihydrolipoyl dehydrogenase: lpd.

Modules complete in this genome
* Pyruvate oxidation, pyruvate => acetyl-CoA (M00307)
